AGORA2 Klebsiella pneumoniae NTUH K2044: Methane metabolism
Organism: Klebsiella pneumoniae NTUH K2044
6 reactions and 9 genes.
Reactions are grouped by the subsystem they have in other AGORA2 strains.

1. 6-phospho-3-hexuloisomerase, EC 5.3.1.27
   D-arabino-6-Phospho-hex-3-ulose ⇌ D-Fructose 6-phosphate  (cytoplasm)
   Genes: WP_002891476.1 or KP1_RS24600 or WP_002914200.1 or WP_002922139.1 or KP1_RS03215 or WP_014907090.1 or WP_012737320.1
   MetaNetX MNXR85335

2. aldehyde dehydrogenase (formaldehyde, NAD), EC 1.2.1.46
   formaldehyde + H2O + NAD+ → Formate + 2 H+ + NADH  (cytoplasm)

3. alpha,beta-Dihydroxyethyl-TPP:formaldehyde glycolaldehydetransferase
   alpha,beta-Dihydroxyethyl-ThDP + formaldehyde ⇌ glycerone + H+ + Thiamine diphosphate  (cytoplasm)
   Genes: WP_004144655.1

4. D-Xylulose-5-phosphate:formaldehyde glycolaldehydetransferase
   formaldehyde + D-xylulose 5-phosphate(2-) ⇌ glycerone + Glyceraldehyde 3-phosphate  (cytoplasm)
   Genes: WP_004144655.1

5. formaldehyde dehydrogenase, EC 1.1.1, 1.1.1.284
   hydroxymethylglutathione + NAD+ ⇌ S-formylglutathionate(1-) + H+ + NADH  (cytoplasm)
   Genes: KP1_RS14110
   MetaNetX MNXR2062

6. S-(hydroxymethyl)glutathione:NADP+ oxidoreductase, EC 1.1.1.284
   S-(hydroxymethyl)glutathione(1-) + NADP+ ⇌ S-formylglutathionate(1-) + H+ + NADPH  (cytoplasm)
   Genes: KP1_RS14110
   MetaNetX MNXR8605